Cardiolipin Biosynthesis CL(16:1(9Z)/18:1(9Z)/18:2(9Z,12Z)/20:0) (SMP0084111, PW085129)

Organism: Caenorhabditis elegans
Category: Metabolite Pathway / Metabolic

Description:
Cardiolipin (CL) is an important component of the inner mitochondrial membrane where it constitutes about 20% of the total lipid composition. It is essential for the optimal function of numerous enzymes that are involved in mitochondrial energy metabolism (Wikipedia). Cardiolipin biosynthesis occurs mainly in the mitochondria, but there also exists an alternative synthesis route for CDP-diacylglycerol that takes place in the endoplasmic reticulum. This second route may supplement this pathway. All membrane-localized enzymes are coloured dark green in the image. First, dihydroxyacetone phosphate (or glycerone phosphate) from glycolysis is used by the cytosolic enzyme glycerol-3-phosphate dehydrogenase [NAD(+)] to synthesize sn-glycerol 3-phosphate. Second, the mitochondrial outer membrane enzyme glycerol-3-phosphate acyltransferase esterifies an acyl-group to the sn-1 position of sn-glycerol 3-phosphate to form 1-acyl-sn-glycerol 3-phosphate (lysophosphatidic acid or LPA). Third, the enzyme 1-acyl-sn-glycerol-3-phosphate acyltransferase converts LPA into phosphatidic acid (PA or 1,2-diacyl-sn-glycerol 3-phosphate) by esterifying an acyl-group to the sn-2 position of the glycerol backbone. PA is then transferred to the inner mitochondrial membrane to continue cardiolipin synthesis. Fourth, magnesium-dependent phosphatidate cytidylyltransferase catalyzes the conversion of PA into CDP-diacylglycerol. Fifth, CDP-diacylglycerol--glycerol-3-phosphate 3-phosphatidyltransferase synthesizes phosphatidylglycerophosphate (PGP). Sixth, phosphatidylglycerophosphatase and protein-tyrosine phosphatase dephosphorylates PGP to form phosphatidylglycerol (PG). Last, cardiolipin synthase catalyzes the synthesis of cardiolipin by transferring a phosphatidyl group from a second CDP-diacylglycerol to PG.

Reactions and transport:
1. NADH + Dihydroxyacetone phosphate + Hydrogen Ion => NAD + Glycerol 3-phosphate; enzyme: Glycerol-3-phosphate dehydrogenase [NAD(+)], cytoplasmic (gpdh-2)
2. Palmitoleyl-CoA + Glycerol 3-phosphate => Coenzyme A + LPA(16:1(9Z)/0:0); enzyme: Probable glycerol-3-phosphate acyltransferase, mitochondrial (acl-6)
3. LPA(16:1(9Z)/0:0) + Oleoyl-CoA => Coenzyme A + PA(16:1(9Z)/18:1(9Z)); enzyme: Putative 1-acyl-sn-glycerol-3-phosphate acyltransferase acl-1 (acl-1)
4. Transport: PA(16:1(9Z)/18:1(9Z)) [Mitochondrial Outer Membrane] => PA(16:1(9Z)/18:1(9Z)) [Mitochondrial Inner Membrane]
5. PA(16:1(9Z)/18:1(9Z)) + Cytidine triphosphate => Pyrophosphate + CDP-DG(16:1(9Z)/18:1(9Z)); enzyme: Phosphatidate cytidylyltransferase (cdgs-1); EC 2.7.7.41
6. Glycerol 3-phosphate + CDP-DG(16:1(9Z)/18:1(9Z)) => Cytidine monophosphate + PGP(16:1(9Z)/18:1(9Z)); enzyme: CDP-diacylglycerol--glycerol-3-phosphate 3-phosphatidyltransferase (pgs-1); EC 2.7.8.5
7. Water + PGP(16:1(9Z)/18:1(9Z)) => PG(16:1(9Z)/18:1(9Z)) + Phosphate; enzyme: Uncharacterized protein (F13D11.3)
8. PG(16:1(9Z)/18:1(9Z)) + CDP-DG(18:2(9Z,12Z)/20:0) => Cytidine monophosphate + CL(16:1(9Z)/18:1(9Z)/18:2(9Z,12Z)/20:0); enzyme: Probable cardiolipin synthase (CMP-forming) (crls-1)

Linked pathways:
Glycolysis via Dihydroxyacetone phosphate

Proteins:
Probable glycerol-3-phosphate dehydrogenase 2 (gpdh-2, P34517); Probable cardiolipin synthase (CMP-forming) (crls-1, O01916); Uncharacterized protein (F13D11.3, Q19388); CDP-diacylglycerol--glycerol-3-phosphate 3-phosphatidyltransferase (pgs-1, Q9BL79); Phosphatidate cytidylyltransferase (cdgs-1, P53439); Putative 1-acyl-sn-glycerol-3-phosphate acyltransferase acl-1 (acl-1, Q93841); Probable glycerol-3-phosphate acyltransferase, mitochondrial (acl-6, Q22949)

Metabolites:
CDP-DG(16:1(9Z)/18:1(9Z)); CDP-DG(18:2(9Z,12Z)/20:0); CL(16:1(9Z)/18:1(9Z)/18:2(9Z,12Z)/20:0); Coenzyme A; Cytidine monophosphate; Cytidine triphosphate; Dihydroxyacetone phosphate; Glycerol 3-phosphate; Hydrogen Ion; LPA(16:1(9Z)/0:0); NAD; NADH; Oleoyl-CoA; PA(16:1(9Z)/18:1(9Z)); PG(16:1(9Z)/18:1(9Z)); PGP(16:1(9Z)/18:1(9Z)); Palmitoleyl-CoA; Phosphate; Pyrophosphate; Water

References:
PMID 22409430, PMID 28978773, PMID 26121959, PMID 7906398, PMID 9851916, PMID 24449268